Pathway: Sulfur relay system - Pseudonocardia sp. EC080625-04
KEGG pathway psee04122
Organism: Pseudonocardia sp. EC080625-04 (Prokaryotes > Bacteria > Actinomycetota > Pseudonocardia)
Genes are placed on KEGG's reference pathway by orthology. The organism may not use every step.
Class: Genetic Information Processing > Folding, sorting and degradation

## Interactions and regulation (reference wiring, genes placed by orthology)
Key: -> activation, -| inhibition, => induced expression, =| repressed expression, --- binding, -+- dissociation, ..> indirect effect, -/- lost interaction, ... state change.
FRP1_03780 [iscS] -> FRP1_02495 [TST]/FRP1_24200 [TST]/FRP1_15870 [TST]
FRP1_20225 [moaD]/FRP1_00810 [moaD] --- FRP1_21665 [moeZR]
FRP1_20225 [moaD]/FRP1_00810 [moaD] -> FRP1_28625 [MOCS2B]
FRP1_03780 [iscS] -> FRP1_21665 [moeZR]

## Genes
FRP1_03780: cysteine desulfurase [K04487; EC 2.8.1.7]
FRP1_02495: thiosulfate sulfurtransferase [K01011; EC 2.8.1.1, 2.8.1.2]
FRP1_24200: thiosulfate sulfurtransferase [K01011; EC 2.8.1.1, 2.8.1.2]
FRP1_15870: 3-mercaptopyruvate sulfurtransferase [K01011; EC 2.8.1.1, 2.8.1.2]
FRP1_03785: thiouridylase [K00566; EC 2.8.1.13]
FRP1_28625: molybdenum cofactor biosynthesis protein MoaE [K03635; EC 2.8.1.12]
FRP1_00815: molybdenum cofactor biosynthesis protein MoeA [K03639; EC 4.1.99.22]
FRP1_20225: molybdenum cofactor biosynthesis protein MoaD [K03636]
FRP1_00810: molybdenum cofactor biosynthesis protein MoaD [K03636]
FRP1_21665: molybdopterin biosynthesis-like protein MoeZ [K21147; EC 2.7.7.80, 2.7.7.-, 2.8.1.11, 2.8.1.-]
FRP1_28635: molybdenum cofactor biosynthesis protein MoaC [K03637; EC 4.6.1.17]
FRP1_28570: thiamine biosynthesis protein ThiS [K03154]
cysM (FRP1_20220): cysteine synthase [K21148; EC 2.5.1.113]
FRP1_20230: Mov34/MPN/PAD-1 family protein [K21140; EC 3.13.1.6]
